AGORA2 Acinetobacter baumannii OIFC180: Arginine and proline metabolism
Organism: Acinetobacter baumannii OIFC180
26 reactions and 33 genes.

1. trans-4-Hydroxy-L-proline 2-epimerase, EC 5.1.1.8
   trans-4-hydroxy-L-proline <-> cis-4-Hydroxy-D-proline  (cytosol)
   Genes: ACIN5180_RS05030
   MetaNetX MNXR85052

2. cis-4-Hydroxy-D-proline:oxygen oxidoreductase (deaminating), EC 1.4.3.3
   cis-4-Hydroxy-D-proline + O2 -> 1-Pyrroline-4-hydroxy-2-carboxylate + Hydrogen peroxide + H+  (cytosol)
   Genes: ACIN5180_RS05035
   MetaNetX MNXR5468

3. 1-Pyrroline-4-hydroxy-2-carboxylate aminohydrolase (decyclizing), EC 3.5.4.22
   1-Pyrroline-4-hydroxy-2-carboxylate + H2O + H+ <-> 2,5-Dioxopentanoate + Ammonium  (cytosol)
   Genes: ACIN5180_RS05015
   MetaNetX MNXR93752

4. 5-deoxyadenosine nuclosidase
   5-Deoxyadenosine + H2O -> 5-deoxyribose + Adenine  (cytosol)

5. acetylglutamate kinase, EC 2.7.2.8
   N-acetyl-L-glutamate(2-) + ATP -> N-acetyl-L-gamma-glutamyl phosphate(3-) + ADP  (cytosol)
   Genes: 903903.3.400_19_1.peg
   MetaNetX MNXR382

6. acetylornithine transaminase, EC 2.6.1.11
   N(2)-acetyl-L-ornithine + 2-Oxoglutarate <-> 2-acetamido-5-oxopentanoate + L-glutamate  (cytosol)
   Genes: 903903.3.2049_7.peg
   MetaNetX MNXR30610

7. glutamate 5-kinase, EC 2.7.2.11
   ATP + L-glutamate -> ADP + L-Glutamate 5-phosphate  (cytosol)
   Genes: 903903.3.593.peg
   MetaNetX MNXR32778

8. Glutamate-5-semialdehyde dehydrogenase, reversible, EC 1.2.1.41
   L-Glutamate 5-phosphate + H+ + NADPH <-> L-Glutamate 5-semialdehyde + NADP+ + phosphate  (cytosol)
   Genes: 903903.3.2922.peg
   MetaNetX MNXR2454

9. Adenosylmethionine Decarboxylase, EC 4.1.1.50
   S-Adenosyl-L-methionine + H+ -> S-Adenosylmethioninamine + CO2  (cytosol)
   Rhea 15984; KEGG R00178; MetaNetX MNXR95455

10. allophanate hydrolase, EC 3.5.1.54
   Allophanate + H2O + 3 H+ -> 2 CO2 + 2 Ammonium  (cytosol)
   Genes: ACIN5180_RS18645 or (ACIN5180_RS18570 and ACIN5180_RS18570)
   MetaNetX MNXR81667

11. Arginine deiminase, EC 3.5.3.6
   L-arginine + H2O -> L-citrulline + Ammonium  (cytosol)
   MetaNetX MNXR81722

12. Arginine succinyltransferase, EC 2.3.1.109
   L-arginine + Succinyl-CoA -> CoA + H+ + N2-Succinyl-L-arginine  (cytosol)
   Genes: ACIN5180_RS22845 or ACIN5180_RS11835
   MetaNetX MNXR879

13. Succinylarginine dihydrolase, EC 2.6.1.69
   2 H2O + 2 H+ + N2-Succinyl-L-arginine -> CO2 + 2 Ammonium + N2-Succinyl-L-ornithine  (cytosol)
   Genes: ACIN5180_RS11845
   MetaNetX MNXR84149

14. Succinylornithine transaminase, EC 2.6.1.81
   2-Oxoglutarate + N2-Succinyl-L-ornithine -> L-glutamate + N2-Succinyl-L-glutamate 5-semialdehyde  (cytosol)
   Genes: ACIN5180_RS11830 or ACIN5180_RS22850
   MetaNetX MNXR32423

15. Succinylglutamic semialdehyde dehydrogenase, EC 1.2.1.71
   H2O + NAD+ + N2-Succinyl-L-glutamate 5-semialdehyde -> 2 H+ + NADH + N2-Succinyl-L-glutamate  (cytosol)
   Genes: ACIN5180_RS11840
   MetaNetX MNXR4831

16. Succinylglutamate desuccinylase, EC 3.5.1.96
   H2O + N2-Succinyl-L-glutamate -> L-glutamate + Succinate  (cytosol)
   Genes: ACIN5180_RS11850
   MetaNetX MNXR32394

17. Carbamate kinase, EC 2.7.2.2
   ATP + CO2 + Ammonium <-> ADP + Carbamoyl phosphate + 2 H+  (cytosol)
   MetaNetX MNXR81878

18. L-Erythro-4-Hydroxyglutamate:2-Oxoglutarate Aminotransferase, EC 2.6.1.1
   2-Oxoglutarate + erythro-4-hydroxy-L-glutamate(1-) -> 4-hydroxy-2-oxoglutarate(2-) + L-glutamate  (cytosol)
   Genes: ACIN5180_RS05650 or ACIN5180_RS20695 or ACIN5180_RS14430 or ACIN5180_RS20940 or ACIN5180_RS08015
   MetaNetX MNXR33771

19. 2-dehydro-3-deoxy-phosphogluconate aldolase, EC 4.1.2.14
   4-hydroxy-2-oxoglutarate(2-) <-> glyoxylate + Pyruvate  (cytosol)
   Genes: ACIN5180_RS19430 and ACIN5180_RS19430
   MetaNetX MNXR1487

20. methylthioadenosine nucleosidase, EC 3.2.2.16
   5-Methylthioadenosine + H2O -> 5-Methylthio-D-ribose + Adenine  (cytosol)
   Genes: ACIN5180_RS22180 and ACIN5180_RS22180
   MetaNetX MNXR3638

21. ornithine transaminase, EC 2.6.1.13
   2-Oxoglutarate + Ornithine -> L-Glutamate 5-semialdehyde + L-glutamate  (cytosol)
   MetaNetX MNXR32050

22. L-ProlineNADP+ 5-oxidoreductase, EC 1.5.1.2
   NADP+ + L-proline <-> 1-Pyrroline-5-carboxylate + 2 H+ + NADPH  (cytosol)
   Genes: ACIN5180_RS12915 or ACIN5180_RS22590
   MetaNetX MNXR7299

23. L-ProlineNAD+ 5-Oxidoreductase, EC 1.5.1.2, 1.5.99.8
   NAD+ + L-proline -> 1-Pyrroline-5-carboxylate + 2 H+ + NADH  (cytosol)
   Genes: ACIN5180_RS12915 or ACIN5180_RS22590
   Rhea 14108; KEGG R01248; MetaNetX MNXR102303

24. Proline Dehydrogenase, EC 1.5.-.-, 1.5.99.8
   FAD + L-proline -> 1-Pyrroline-5-carboxylate + FADH2 + H+  (cytosol)
   Genes: ACIN5180_RS14090
   KEGG R10507; MetaNetX MNXR103187

25. Proline dehydrogenase (trans-4-Hydroxy-L-proline), EC 1.5.99.8
   trans-4-hydroxy-L-proline + FAD <-> L-1-Pyrroline-3-hydroxy-5-carboxylate + FADH2 + H+  (cytosol)
   Genes: ACIN5180_RS14090
   MetaNetX MNXR85051

26. urease, EC 3.5.1.5
   H2O + 2 H+ + Urea -> CO2 + 2 Ammonium  (cytosol)
   Genes: (ACIN5180_RS21355 and ACIN5180_RS21360 and ACIN5180_RS21350) or (ACIN5180_RS21365 and ACIN5180_RS21340 and ACIN5180_RS21335 and ACIN5180_RS21345)
   MetaNetX MNXR84402